One subsystem of Rhodoluna (celawson87/reverseEcology), a genome-scale metabolic model of an organism or community that the file does not name: 10 reactions and 9 genes.
The model file names no subsystems; reactions are grouped by the subsystem or pathway that their identifiers have in BiGG, VMH, KEGG or MetaCyc, so a group may be only a fragment of its pathway.

- Acetyl-CoA + L-Serine → CoA + O-Acetyl-L-serine in the cytosol. serine O-acetyltransferase (EC 2.3.1.30), encoded by Rhodoluna_CDS_2322.
- H2S + O-Acetyl-L-serine → Acetate + H+ + L-Cysteine in the cytosol. O3-Acetyl-L-serine acetate-lyase (adding hydrogen sulfide) (EC 2.5.1.47, 2.5.1.65), encoded by Rhodoluna_CDS_2321.
- Acetyl-CoA + L-Homoserine → CoA + O-Acetyl-L-homoserine in the cytosol. Acetyl-CoA:L-homoserine O-acetyltransferase (EC 2.3.1.31), encoded by Rhodoluna_CDS_2297.
- H2S2O3 + O-Acetyl-L-homoserine + trdrd → Acetate + Sulfite + Homocysteine + trdox in the cytosol. O-Acetyl-L-homoserine acetate-lyase (adding methanethiol), encoded by Rhodoluna_CDS_2296 or Rhodoluna_CDS_1717.
- Homocysteine + 5-Methyltetrahydrofolate ⇌ L-Methionine + Tetrahydrofolate in the cytosol. 5-Methyltetrahydrofolate:L-homocysteine S-methyltransferase (EC 2.1.1.13), encoded by Rhodoluna_CDS_2162.
- H2O + ATP + L-Methionine → Phosphate + PPi + S-Adenosyl-L-methionine in the cytosol. ATP:L-methione S-adenosyltransferase (EC 2.5.1.6), encoded by Rhodoluna_CDS_2740.
- H2O + L-Methionine + trdox ⇌ L-Methionine S-oxide + trdrd in the cytosol. L-methionine:oxidized-thioredoxin S-oxidoreductase (EC 1.8.4.13, 1.8.4.14), encoded by Rhodoluna_CDS_1924.
- H2O + S-Adenosyl-homocysteine ⇌ Homocysteine + Adenosine in the cytosol. S-Adenosyl-L-homocysteine hydrolase (EC 3.3.1.1), encoded by Rhodoluna_CDS_2460.
- H2S + O-Acetyl-L-homoserine → Acetate + H+ + Homocysteine in the cytosol. O-Acetyl-L-homoserine acetate-lyase (adding methanethiol) (EC 2.5.1.49, 4.2.99.10), encoded by Rhodoluna_CDS_2296 or Rhodoluna_CDS_1717.
- H2S + O-Succinyl-L-homoserine → Succinate + H+ + Homocysteine in the cytosol. O-Succinyl-L-homoserine succinate-lyase (adding cysteine) (EC 2.5.1.-, 2.5.1.48), encoded by Rhodoluna_CDS_2296 or Rhodoluna_CDS_1717.

Subsystem: Cysteine and methionine metabolism